Vitamin B6 metabolism in Secundilactobacillus silagei JCM 19001
Subsystem of Lactobacillus silagei JCM 19001 strain IWT126 (Tjmoutinho/Lactobacillus), a genome-scale metabolic model of Secundilactobacillus silagei JCM 19001. It holds 7 reactions and 6 genes.
The model file names no subsystems; reactions are grouped by the subsystem or pathway that their identifiers have in BiGG, VMH, KEGG or MetaCyc, so a group may be only a fragment of its pathway.

1. D-erythrose 4-phosphate:NAD+ oxidoreductase, EC 1.2.1.72
   H2O + NAD + D-Erythrose4-phosphate -> NADH + 2 H+ + 4-Phosphoerythronate  (cytosol)
   Genes: 1302250_._4_._peg_._329 or 1302250_._4_._peg_._979

2. ATP:pyridoxal 5'-phosphotransferase, EC 2.7.1.35
   ATP + Pyridoxal <-> ADP + Pyridoxal phosphate + H+  (cytosol)
   Genes: 1302250_._4_._peg_._632 or 1302250_._4_._peg_._890

3. O-Phospho-4-hydroxy-L-threonine phospho-lyase (adding water), EC 4.2.3.1
   H2O + 4-(Phosphonooxy)-threonine -> Phosphate + 4-Hydroxy-L-threonine  (cytosol)
   Genes: 1302250_._4_._peg_._1446

4. ATP:pyridoxine 5'-phosphotransferase, EC 2.7.1.-, 2.7.1.35
   ATP + Pyridoxol <-> ADP + H+ + Pyridoxine phosphate  (cytosol)
   Genes: 1302250_._4_._peg_._632 or 1302250_._4_._peg_._890

5. ATP:pyridoxal 5'-phosphotransferase, EC 2.7.1.35
   ATP + PM <-> ADP + H+ + Pyridoxamine phosphate  (cytosol)
   Genes: 1302250_._4_._peg_._632 or 1302250_._4_._peg_._890

6. O-Phospho-4-hydroxy-L-threonine:2-oxoglutarate aminotransferase, EC 2.6.1.52
   2-Oxoglutarate + 4-(Phosphonooxy)-threonine <-> L-Glutamate + 2-Oxo-3-hydroxy-4-phosphobutanoate  (cytosol)
   Genes: 1302250_._4_._peg_._9

7. Pyridoxal 5-phosphate synthase
   L-Glutamine + Glyceraldehyde3-phosphate + D-Ribulose5-phosphate -> 3 H2O + Phosphate + Pyridoxal phosphate + L-Glutamate + H+  (cytosol)

Genes: 1302250_._4_._peg_._329, 1302250_._4_._peg_._979, 1302250_._4_._peg_._632, 1302250_._4_._peg_._890, 1302250_._4_._peg_._1446, 1302250_._4_._peg_._9